Btheta_base (Unsaif/metabolic_modelling_advancements): Inorganic Ion Transport and Metabolism
Organism: an organism or community that the file does not name
23 reactions and 18 genes.
The model file names no subsystems; reactions are grouped by the subsystem or pathway that their identifiers have in BiGG, VMH, KEGG or MetaCyc, so a group may be only a fragment of its pathway.

1. Arsenate reductase, EC 1.20.4.1
   Arsenate + 2 Reduced glutathione => Arsenite + Oxidized glutathione + H2O  (cytosol)
   Genes: NP_813379.1

2. Calcium / sodium antiporter (1:1)
   Calcium [cytosol] + Sodium [periplasm] <=> Sodium [cytosol] + Calcium [periplasm]
   Genes: NP_811931.1

3. Cadmium (+2) transport in via permease (no H+)
   Cadmium [periplasm] => Cadmium [cytosol]

4. Chloride transport out via proton antiport (2:1) (periplasm)
   H+ [cytosol] + 2 Chloride [periplasm] => 2 Chloride [cytosol] + H+ [periplasm]
   Genes: NP_812855.1 or NP_813561.1

5. Copper transport in via permease (no H+)
   Cu2+ [periplasm] => Cu2+ [cytosol]

6. Iron (II) transport via ABC system (periplasm)
   ATP [cytosol] + H2O [cytosol] + Fe2+ [periplasm] => ADP [cytosol] + Fe2+ [cytosol] + H+ [cytosol] + Phosphate [cytosol]
   Genes: NP_812746.1

7. Fe-enterobactin transport via ABC system (periplasm), EC 3.6.3.34
   ATP [cytosol] + H2O [cytosol] + Fe-enterobactin [periplasm] => ADP [cytosol] + Fe-enterobactin [cytosol] + H+ [cytosol] + Phosphate [cytosol]

8. Fe-enterobactin reduction (Fe(III)-unloading)
   2 Fe-enterobactin + Reduced FMN => 2 Enterochelin + 2 Fe2+ + FMN + 2 H+  (cytosol)

9. Enterochelin transport (secretion periplasm)
   Enterochelin [periplasm] + H+ [periplasm] => H+ [cytosol] + Enterochelin [extracellular space]
   Genes: NP_808922.1 or NP_809867.1

10. Magnesium (Mg+2) ABC transporter (ubtake, periplasm), EC 3.6.3.2
   ATP [cytosol] + H2O [cytosol] + Magnesium [periplasm] => ADP [cytosol] + H+ [cytosol] + Magnesium [cytosol] + Phosphate [cytosol]
   Genes: NP_809901.1 or NP_813395.1

11. Nitrious oxide transport (diffusion)
   Nitrous oxide [periplasm] <=> Nitrous oxide [cytosol]
   Genes: none (spontaneous)

12. Sodium proton antiporter (H:NA is 2) (periplasm)
   Sodium [cytosol] + 2 H+ [periplasm] => 2 H+ [cytosol] + Sodium [periplasm]
   Genes: NP_809547.1

13. Sodium transport out via proton antiport (cytoplasm to periplasm)
   Sodium [cytosol] + H+ [periplasm] => H+ [cytosol] + Sodium [periplasm]
   Genes: NP_809598.1 or NP_810696.1 or NP_812549.1

14. Ammonia reversible transport (periplasm)
   Ammonium [periplasm] <=> Ammonium [cytosol]
   Genes: none (spontaneous)

15. Nickel transport via ABC system (uptake, periplasm), EC 3.6.3.24
   ATP [cytosol] + H2O [cytosol] + Nickel [periplasm] => ADP [cytosol] + H+ [cytosol] + Nickel [cytosol] + Phosphate [cytosol]
   Genes: NP_809901.1

16. Phosphate reversible transport via symport (periplasm)
   H+ [periplasm] + Phosphate [periplasm] <=> H+ [cytosol] + Phosphate [cytosol]
   Genes: NP_813548.1

17. Salmochelin S4 Fe III transport via ABC system periplasm
   ATP [cytosol] + H2O [cytosol] + Salmochelin-S4-Fe-III [periplasm] => ADP [cytosol] + H+ [cytosol] + Phosphate [cytosol] + Salmochelin-S4-Fe-III [cytosol]

18. Salmochelin S4 Fe III reduction Fe III unloading
   Reduced FMN + 2 Salmochelin-S4-Fe-III => 2 Fe2+ + FMN + 2 H+ + 2 Salmochelin-S4  (cytosol)

19. Salmochelin S4 transport secretion periplasm
   H+ [periplasm] + Salmochelin-S4 [periplasm] => H+ [cytosol] + Salmochelin-S4 [extracellular space]

20. Sulfate transport in via proton symport (periplasm to cytoplasm)
   H+ [periplasm] + Sulfate [periplasm] => H+ [cytosol] + Sulfate [cytosol]

21. Zinc (Zn+2) ABC transporter, efflux (periplasm), EC 3.6.3.5
   ATP [cytosol] + H2O [cytosol] + Zinc [cytosol] => ADP [cytosol] + H+ [cytosol] + Phosphate [cytosol] + Zinc [periplasm]
   Genes: NP_811425.1

22. Potassium transport in via proton symport (periplasm)
   H+ [periplasm] + Potassium [periplasm] => H+ [cytosol] + Potassium [cytosol]
   Genes: NP_813009.1 or NP_813397.1

23. Potassium transport out via proton antiport (periplasm)
   Potassium [cytosol] + H+ [periplasm] => H+ [cytosol] + Potassium [periplasm]
   Genes: NP_813496.1